AGORA2 Eubacterium limosum KIST612: Butanoate metabolism
Organism: Eubacterium limosum KIST612
11 reactions and 14 genes.

- (S)-2-Acetolactate + H+ => (R)-Acetoin + CO2 in the cytosol. acetolactate decarboxylase (EC 4.1.1.5), encoded by g.3647.peg.2432. MetaNetX MNXR79588.
- (R)-Acetoin + CoA + NAD+ <=> Acetaldehyde + Acetyl-CoA + H+ + NADH in the cytosol. acetoin dehydrogenase complex (EC 2.3.1.190), encoded by g.3647.peg.286 and g.3647.peg.729 and g.3647.peg.934 and unknown gene. MetaNetX MNXR9077.
- Acetoacetyl-CoA + Acetate <=> Acetoacetate + Acetyl-CoA in the cytosol. Acetyl-CoA:acetoacetyl-CoA transferase, reversible (EC 2.8.3.8), encoded by g.3647.peg.2171 and unknown gene. MetaNetX MNXR340.
- 4-Hydroxybutanoate + Acetyl-CoA <=> 4-Hydroxybutyryl-CoA + Acetate in the cytosol. acetyl-CoA: 4-hydroxybutanoate CoA transferase (EC 2.8.3.-), encoded by g.3647.peg.2378. MetaNetX MNXR16028.
- 4-Hydroxybutyryl-CoA <=> 3-Butenoyl-CoA + H2O in the cytosol. 3-hydroxybutyryl-CoA dehydratase (EC 4.2.1.55), encoded by g.3647.peg.1132. MetaNetX MNXR9004.
- 3-Butenoyl-CoA <=> crotonoyl-CoA(4-) in the cytosol. Vinylacetyl-CoA delta3-delta2-isomerase (EC 5.3.3.3), encoded by g.3647.peg.1132. MetaNetX MNXR6253.
- crotonoyl-CoA(4-) + H+ + NADH => Butanoyl-CoA + NAD+ in the cytosol. acyl-CoA dehydrogenase (butanoyl-CoA), encoded by g.3647.peg.2913 or g.3647.peg.3040 or g.3647.peg.2995 or g.3647.peg.555.
- Acetate + Butanoyl-CoA => Acetyl-CoA + Butyrate in the cytosol. Butyryl-CoA:acetate CoA-transferase (EC 2.8.3.8), no gene assigned.
- crotonoyl-CoA(4-) + Oxidized ferredoxin + 2 H+ + 2 NADH <=> Butanoyl-CoA + Reduced ferredoxin + 2 NAD+ in the cytosol. Conversion of crotonoyl-CoA to butyryl-CoA by Bcd-Etf complex, no gene assigned.
- Butanoyl-CoA + phosphate <=> Butanoyl phosphate + CoA in the cytosol. Phosphate butyryltransferase (EC 2.3.1.19), encoded by g.3647.peg.2562 or g.3647.peg.4041. MetaNetX MNXR5821.
- Acetoacetyl-CoA + H+ + NADPH => (S)-3-hydroxybutanoyl-CoA(4-) + NADP+ in the cytosol. acetoacetyl-CoA reductase reversible, encoded by g.3647.peg.3950 or g.3647.peg.3950.